One subsystem of AGORA2 Ruminococcaceae nov ERR2221149, a genome-scale metabolic model of Ruminococcaceae nov ERR2221149, version 2.01: 13 reactions and 16 genes.

- 2 ATP + L-glutamine + H2O + Bicarbonate → 2 ADP + Carbamoyl phosphate + L-glutamate + 2 H+ + phosphate in the cytosol. Carbamoyl-Phosphate Synthase (Glutamine-Hydrolysing) (EC 6.3.5.5), encoded by ERR2221149.contigs.RAST.CDS.2324 and ERR2221149.contigs.RAST.CDS.2323.
- L-aspartate + Carbamoyl phosphate → N-Carbamoyl-L-aspartate + H+ + phosphate in the cytosol. aspartate carbamoyltransferase (EC 2.1.3.2), encoded by ERR2221149.contigs.RAST.CDS.1619.
- (S)-dihydroorotate + H2O ⇌ N-Carbamoyl-L-aspartate + H+ in the cytosol. Dihydroorotase (EC 3.5.2.3), encoded by ERR2221149.contigs.RAST.CDS.2326.
- ATP + L-glutamine + H2O + UTP → ADP + CTP + L-glutamate + 2 H+ + phosphate in the cytosol. CTP Synthase (Glutamine) (EC 6.3.4.2), encoded by ERR2221149.contigs.RAST.CDS.1912.
- (S)-dihydroorotate + Ubiquinone-8 → Orotate + Ubiquinol-8 in the cytosol. dihydoorotic acid dehydrogenase (quinone8) (EC 1.3.5.2), encoded by ERR2221149.contigs.RAST.CDS.2322 and ERR2221149.contigs.RAST.CDS.2321.
- Orotate + 5-Phospho-alpha-D-ribose 1-diphosphate → Orotidine 5-phosphate + Diphosphate in the cytosol. Orotidine-5-phosphate pyrophosphate phosphoribosyltransferase (EC 2.4.2.10), encoded by ERR2221149.contigs.RAST.CDS.59.
- H+ + Orotidine 5-phosphate → CO2 + UMP in the cytosol. Orotidine-5-Phosphate Decarboxylase (EC 4.1.1.23), encoded by ERR2221149.contigs.RAST.CDS.2325.
- (S)-dihydroorotate + Menaquinone 8 → Menaquinol 8 + Orotate in the cytosol. dihydroorotic acid (menaquinone-8) (EC 1.3.5.2), encoded by ERR2221149.contigs.RAST.CDS.2322 and ERR2221149.contigs.RAST.CDS.2321.
- GTP + Thymidine → dTMP + GDP + H+ in the cytosol. thymidine kinase GTPThymidine (EC 2.7.1.21), no gene assigned.
- ATP + Uridine → ADP + H+ + UMP in the cytosol. Uridine Kinase (ATP:Uridine) (EC 2.7.1.213, 2.7.1.48), encoded by ERR2221149.contigs.RAST.CDS.1136.
- GTP + Uridine → GDP + H+ + UMP in the cytosol. uridine kinase (GTP:Uridine) (EC 2.7.1.48), encoded by ERR2221149.contigs.RAST.CDS.1136.
- ITP(3-) + Uridine → H+ + IDP(3-) + UMP in the cytosol. uridine kinase (ITP:Uridine) (EC 2.7.1.48), encoded by ERR2221149.contigs.RAST.CDS.1136.
- alpha-D-Ribose 5-phosphate + uracil ⇌ H2O + Pseudouridine 5-phosphate in the cytosol. yUMP synthetase (EC 4.2.1.70), encoded by (ERR2221149.contigs.RAST.CDS.361 and ERR2221149.contigs.RAST.CDS.2560) or (unknown gene and ERR2221149.contigs.RAST.CDS.2089 and ERR2221149.contigs.RAST.CDS.1574 and ERR2221149.contigs.RAST.CDS.490 and ERR2221149.contigs.RAST.CDS.1000 and unknown gene).

Subsystem: Pyrimidine synthesis